tetrahydrofolate biosynthesis II in an organism or community that the file does not name
Subsystem of B_wexlerae (DriesClose/Validation-PaRMMoSaHN), a genome-scale metabolic model of an organism or community that the file does not name. It holds 4 reactions and 3 genes.

reaction | equation | compartment | EC | gene rule | PMID
rxn01210_c0: 10-Formyltetrahydrofolate:L-glutamate ligase (ADP-forming) | ATP + L-Glutamate + 10-Formyltetrahydrofolate => Phosphate + H+ + ADP + 10-Formyl-THF-L-glutamate | cytosol | 6.3.2.12 | KMAKEL_01625 or KMAKEL_14475 | -
rxn02200_c0: 2-amino-4-hydroxy-6-hydroxymethyl-7,8-dihydropteridine:4-aminobenzoate 2-amino-4-hydroxydihydropteridine-6-methenyltransferase | ABEE + 6-hydroxymethyl dihydropterin => H2O + Dihydropteroate | cytosol | 2.5.1.15 | KMAKEL_00880 | -
rxn01603_c0: 7,8-dihydropteroate:L-glutamate ligase (ADP-forming) | ATP + L-Glutamate + Dihydropteroate => Phosphate + H+ + ADP + Dihydrofolate | cytosol | 6.3.2.12 | KMAKEL_01625 or KMAKEL_14475 | -
rxn02201_c0: 2-amino-4-hydroxy-6-hydroxymethyl-7,8-dihydropteridine-diphosphate:4-aminobenzoate 2-amino-4-hydroxydihydropteridine-6-methenyltransferase | ABEE + 2-Amino-4-hydroxy-6-hydroxymethyl-7-8-dihydropteridinediphosphate => PPi + H+ + Dihydropteroate | cytosol | 2.5.1.15 | KMAKEL_00880 | -

Genes: KMAKEL_01625, KMAKEL_14475, KMAKEL_00880